One subsystem of AGORA2 Streptococcus agalactiae GB00914, a genome-scale metabolic model of Streptococcus agalactiae GB00914, version 2.01: 5 reactions and 5 genes.

1. L-Glutamate 5-Semialdehyde Dehydratase (Spontaneous)
   L-Glutamate 5-semialdehyde -> 1-Pyrroline-5-carboxylate + Water + proton  (cytosol)

2. Glycine Amidinotransferase, Cytosolic, EC 2.1.4.1
   L-arginine + Glycine <-> guanidinoacetic acid + Ornithine  (cytosol)
   Genes: SAG0357_RS113555 or SAG0357_RS114870 or SAG0357_RS114505

3. ornithine carbamoyltransferase, EC 2.1.3.3
   Carbamoyl phosphate + Ornithine <-> L-citrulline + proton + hydrogenphosphate  (cytosol)
   Genes: 1154948.3.1477_21.peg or 1154948.3.1540_21.peg

4. Ornithine Decarboxylase, EC 4.1.1.17
   proton + Ornithine -> Carbon dioxide + Putrescine  (cytosol)

5. Spermidine Synthase, EC 2.5.1.16
   S-Adenosylmethioninamine + Putrescine -> 5-Methylthioadenosine + proton + Spermidine  (cytosol)

Subsystem: Urea cycle